blankName (saracardoso/Metabolic_Models): Oxidative phosphorylation
Organism: Homo sapiens
10 reactions and 100 genes.

1. MAR03975, EC 3.6.1.1
   H2O + PPi → H+ + 2 Pi  (endoplasmic reticulum)
   Genes: LHPP or PPA2 or PRUNE1 or PPA1
   Evidence: PMID 10542310, 16300924

2. MAR03977, EC 3.6.1.1
   H2O + PPi → H+ + 2 Pi  (cytosol)
   Genes: LHPP or PPA2 or PRUNE1 or PPA1
   Evidence: PMID 10542310, 16300924

3. MAR03979, EC 3.6.1.1
   H2O + PPi → H+ + 2 Pi  (peroxisome)
   Genes: LHPP or PPA2 or PRUNE1 or PPA1
   Evidence: PMID 10542310, 16300924 Closed in the default model.

4. MAR06911, EC 1.5.5.1
   FADH2 + ubiquinone ⇌ FAD + ubiquinol  (mitochondria)
   Genes: ETFB or ETFA or SDHC or ETFDH

5. MAR06912, EC 3.6.1.1
   H2O + PPi → H+ + 2 Pi  (mitochondria)
   Genes: LHPP or PPA2 or PRUNE1 or PPA1
   Evidence: PMID 10542310, 16300924

6. MAR06916, EC 3.6.1.3, 3.6.1.5, 3.6.3.1, 3.6.3.10, 3.6.3.14, 3.6.3.8, 3.6.3.9, 3.6.4.3, 3.6.4.4, 3.6.4.6, 3.6.4.12, 3.6.4.13
   ADP [mitochondria] + Pi [mitochondria] + 3 H+ [inner mitochondria] → ATP [mitochondria] + 2 H+ [mitochondria] + H2O [mitochondria]
   Genes: ATP5F1D and ATP5F1B and ATP5PB and ATP5F1E and ATP5MC2 and ATP5F1A and ATP5MC3 and ATP5PF and ATP5MJ and ATP5MC1 and ATP5F1C and ATP5MG and ATP5PD and ATP5ME and ATP5MK and MT-ATP6 and MT-ATP8 and ATP5MF and ATP5PO
   Evidence: PMID 2687158

7. MAR06921, EC 1.6.5.3
   5 H+ [mitochondria] + NADH [mitochondria] + ubiquinone [mitochondria] → NAD+ [mitochondria] + ubiquinol [mitochondria] + 4 H+ [inner mitochondria]
   Genes: NDUFAB1 and NDUFS1 and NDUFB4 and NDUFB2 and NDUFB7 and NDUFC1 and NDUFS8 and NDUFS7 and NDUFB3 and NDUFA8 and NDUFA1 and NDUFA5 and NDUFA10 and NDUFA2 and NDUFB5 and NDUFA9 and NDUFB10 and NDUFS6 and NDUFB11 and NDUFB9 and NDUFC2 and NDUFS2 and NDUFV3 and NDUFS4 and NDUFB6 and NDUFB8 and NDUFV1 and NDUFS5 and NDUFA3 and NDUFA11 and NDUFV2 and NDUFB1 and NDUFA12 and NDUFA6 and NDUFA13 and COXFA4 and MT-ND6 and MT-ND2 and MT-ND5 and MT-ND3 and MT-ND4 and MT-ND1 and MT-ND4L and NDUFS3
   Evidence: PMID 8443209

8. MAR06914, EC 1.9.3.1
   4 ferrocytochrome C [mitochondria] + 8 H+ [mitochondria] + O2 [mitochondria] → 4 ferricytochrome C [mitochondria] + 2 H2O [mitochondria] + 4 H+ [inner mitochondria]
   Genes: COX6A1 and COX7A2 and COX6B1 and COX7C and COX4I2 and COX4I1 and COX7B and COX5B and COX6A2 and COX6B2 and COX7A1 and COX6C and COX7B2 and COX8A and COX5A and COX8C and MT-CO2 and MT-CO1 and MT-CO3
   Evidence: PMID 3030416 Closed in the default model.

9. MAR06918, EC 1.10.2.2
   2 ferricytochrome C [mitochondria] + 2 H+ [mitochondria] + ubiquinol [mitochondria] → 2 ferrocytochrome C [mitochondria] + ubiquinone [mitochondria] + 4 H+ [inner mitochondria]
   Genes: UQCRC1 and UQCR11 and UQCRC2 and UQCRB and UQCRQ and UQCRFS1 and UQCRH and CYC1 and UQCR10 and MT-CYB
   Evidence: PMID 459885

10. CYOOm3i (MAR13081)
   4 ferrocytochrome C [mitochondria] + 7.92 H+ [mitochondria] + O2 [mitochondria] → 4 ferricytochrome C [mitochondria] + 1.96 H2O [mitochondria] + 0.02 O2- [mitochondria] + 4 H+ [inner mitochondria]
   Genes: COX6A1 and COX7A2 and COX6B1 and COX7C and COX4I2 and COX4I1 and COX7B and COX5B and COX6A2 and COX6B2 and COX7A1 and COX6C and COX7B2 and COX8A and COX5A and COX8C and MT-CO2 and MT-CO1 and MT-CO3